One subsystem of AGORA2 Salmonella enterica subsp enterica serovar Paratyphi A str GXS2268, a genome-scale metabolic model of Salmonella enterica subsp enterica serovar Paratyphi A str GXS2268, version 2.01: 15 reactions and 12 genes.

1. 4-hydroxy-tetrahydrodipicolinate synthase
   L-Aspartate 4-semialdehyde + Pyruvate <=> 4-hydroxy-tetrahydrodipicolinate + Water + proton  (cytosol)
   Genes: 1072568.3.346.peg

2. 4-hydroxy-tetrahydrodipicolinate reductase
   4-hydroxy-tetrahydrodipicolinate + proton + Nicotinamide adenine dinucleotide - reduced <=> Water + Nicotinamide adenine dinucleotide + 2,3,4,5-Tetrahydrodipicolinate  (cytosol)
   Genes: 1072568.3.8.peg

3. tetrahydrodipicolinate succinylase, EC 2.3.1.117
   Water + Succinyl-CoA + 2,3,4,5-Tetrahydrodipicolinate => Coenzyme A + N-Succinyl-2-L-amino-6-oxoheptanedioate  (cytosol)
   Genes: 1072568.3.179.peg

4. succinyldiaminopimelate transaminase, EC 2.6.1.17
   2-Oxoglutarate + N-Succinyl-LL-2,6-diaminoheptanedioate <=> L-glutamate + N-Succinyl-2-L-amino-6-oxoheptanedioate  (cytosol)
   Genes: 1072568.3.3478_8.peg

5. 5-aminopentanoate:2-oxoglutarate aminotransferase, EC 2.6.1.48
   5-Aminopentanoate + 2-Oxoglutarate <=> L-glutamate + 5-Oxopentanoate  (cytosol)

6. glutarate-semialdehyde:NAD+ oxidoreductase, EC 1.2.1.20
   Water + Nicotinamide adenine dinucleotide + 5-Oxopentanoate <=> Glutarate + 2 proton + Nicotinamide adenine dinucleotide - reduced  (cytosol)

7. glutaryl-CoA synthetase, EC 6.2.1.6
   ATP + Coenzyme A + Glutarate => ADP + glutaryl-CoA(5-) + hydrogenphosphate  (cytosol)

8. N-acetyl-L,L-diaminopimelate deacetylase, EC 3.5.1.47
   Water + N6-Acetyl-LL-2,6-diaminoheptanedioate <=> LL-2,6-Diaminoheptanedioate + Acetate  (cytosol)
   Genes: 1072568.3.3968_17.peg

9. diaminopimelate epimerase, EC 5.1.1.7
   LL-2,6-Diaminoheptanedioate <=> meso-2,6-Diaminoheptanedioate  (cytosol)
   Genes: GXSPA_RS23895

10. diaminopimelate decarboxylase, EC 4.1.1.20
   meso-2,6-Diaminoheptanedioate + proton => Carbon dioxide + L-lysine  (cytosol)
   Genes: 1072568.3.481_21.peg or 1072568.3.626_21.peg

11. Lysine 2,3-aminomutase (EC 5.4.3.2)
   L-lysine <=> (3S)-3,6-Diaminohexanoate  (cytosol)
   Genes: GXSPA_RS25500

12. lysine decarboxylase, EC 4.1.1.18
   proton + L-lysine => 1,5-Diaminopentane + Carbon dioxide  (cytosol)
   Genes: GXSPA_RS08270 or GXSPA_RS07995

13. Cadaverine aminotranferase
   1,5-Diaminopentane + 2-Oxoglutarate => L-glutamate + Water + proton + Piperideine  (cytosol)

14. Piperideine dehydrogenase, EC 1.5.1
   2 Water + Nicotinamide adenine dinucleotide + Piperideine => 5-Aminopentanoate + proton + Nicotinamide adenine dinucleotide - reduced  (cytosol)

15. succinyl-diaminopimelate desuccinylase, EC 3.5.1.18
   Water + N-Succinyl-LL-2,6-diaminoheptanedioate => LL-2,6-Diaminoheptanedioate + Succinate  (cytosol)
   Genes: 1072568.3.352.peg

Genes: 1072568.3.8.peg, 1072568.3.346.peg, 1072568.3.3968_17.peg, 1072568.3.481_21.peg, 1072568.3.626_21.peg, GXSPA_RS23895, GXSPA_RS25500, GXSPA_RS08270, GXSPA_RS07995, 1072568.3.352.peg, 1072568.3.3478_8.peg, 1072568.3.179.peg

Subsystem: Lysine metabolism